# Sulfur metabolism - Rhizobium etli CIAT 652
KEGG pathway rec00920
Organism: Rhizobium etli CIAT 652 (Prokaryotes > Bacteria > Alphaproteobacteria > Rhizobium)
Projected from a reference pathway through KEGG orthologs, so not all of it need apply to this organism.
Class: Metabolism > Energy metabolism

Cysteine biosynthesis, serine => cysteine (module M00021, complete in this genome):
1. L-Serine => O-Acetyl-L-serine. L-Serine + Acetyl-CoA <=> O-Acetyl-L-serine + CoA (R00586, EC 2.3.1.30). Catalysed by serine O-acetyltransferase: cysE2 (RHECIAT_CH0003896), cysE1 (RHECIAT_CH0001996).
2. O-Acetyl-L-serine + Hydrogen sulfide => L-Cysteine. O-Acetyl-L-serine + Hydrogen sulfide <=> L-Cysteine + Acetate (R00897, EC 2.5.1.47). Catalysed by cysteine synthase: cysK1 (RHECIAT_CH0000364), cysK2 (RHECIAT_CH0001863).

Further reactions:
- Sulfate <=> Adenylyl sulfate. ATP + Sulfate <=> Diphosphate + Adenylyl sulfate (R00529, EC 2.7.7.4). Catalysed by sulfate adenylyltransferase subunit 1: cysN (RHECIAT_CH0001211); sulfate adenylyltransferase subunit 2: cysD (RHECIAT_CH0001212).
- 3'-Phosphoadenylyl sulfate => Sulfite. Thioredoxin + 3'-Phosphoadenylyl sulfate <=> Thioredoxin disulfide + Sulfite + Adenosine 3',5'-bisphosphate (R02021, EC 1.8.4.8). Catalysed by phosphoadenosine phosphosulfate reductase: cysH (RHECIAT_CH0001213).
- Sulfite <=> Hydrogen sulfide. Hydrogen sulfide + 3 NADP+ + 3 H2O <=> Sulfite + 3 NADPH + 3 H+ (R00858, EC 1.8.1.2). Catalysed by sulfite reductase (NADPH) hemoprotein beta-component: cysI (RHECIAT_CH0002073).
- 3-(Methylthio)propanoyl-CoA => 3-(Methylthio)acryloyl-CoA. 3-(Methylthio)propanoyl-CoA + Acceptor <=> 3-(Methylthio)acryloyl-CoA + Reduced acceptor (R11130, EC 1.3.99.41). Catalysed by 3-(methylsulfanyl)propanoyl-CoA dehydrogenase: RHECIAT_CH0000997, acd1 (RHECIAT_CH0000630).
- 3'-Phosphoadenylyl sulfate => Adenylyl sulfate. 3'-Phosphoadenylyl sulfate + H2O <=> Adenylyl sulfate + Orthophosphate (R00508, EC 3.1.3.7). Catalysed by 3'(2'), 5'-bisphosphate nucleotidase: pssB (RHECIAT_CH0003571).
- O-Succinyl-L-homoserine + Hydrogen sulfide => Succinate + L-Homocysteine. O-Succinyl-L-homoserine + Hydrogen sulfide <=> L-Homocysteine + Succinate (R01288, EC 2.5.1.-). Catalysed by O-succinylhomoserine sulfhydrylase: metZ (RHECIAT_CH0000596).
- Thiosulfate => Sulfite. Thiosulfate + Cyanide ion <=> Sulfite + Thiocyanate (R01931, EC 2.8.1.1). Catalysed by thiosulfate/3-mercaptopyruvate sulfurtransferase: RHECIAT_PC0000749, sseA (RHECIAT_CH0001861).
- L-Homoserine => O-Succinyl-L-homoserine. Succinyl-CoA + L-Homoserine <=> CoA + O-Succinyl-L-homoserine (R01777, EC 2.3.1.46). Catalysed by homoserine O-succinyltransferase/O-acetyltransferase: metA (RHECIAT_CH0004322).
- Alkanesulfonate => Sulfite. Alkanesulfonate + Reduced FMN + Oxygen <=> Aldehyde + FMN + Sulfite + H2O (R07210, EC 1.14.14.5). Catalysed by FMN reductase: RHECIAT_PB0000139; alkanesulfonate monooxygenase: RHECIAT_PA0000133.
- Methanesulfonic acid => Sulfite. Methanesulfonic acid + Reduced FMN + Oxygen <=> FMN + Sulfite + H2O + Formaldehyde (R10206, EC 1.14.14.34, 1.14.14.5). Catalysed by FMN reductase: RHECIAT_PB0000139; alkanesulfonate monooxygenase: RHECIAT_PA0000133.

Other genes on the map:
- RHECIAT_PA0000204: probable sulfate uptake ABC transporter, substrate-binding protein [K23163]
- RHECIAT_PA0000203: putative sulfate uptake ABC transporter, permease protein [K02046]
- RHECIAT_PA0000202: probable sulfate uptake ABC transporter, permease protein [K02047]
- RHECIAT_PA0000201: probable sulfate uptake ABC transporter, ATP-binding protein [K02045; EC 7.3.2.3]
- RHECIAT_PC0000507: probable ABC transporter, substrate-binding protein [K15553]
- RHECIAT_PC0000509: probable ABC transporter, permease protein [K15554]
- RHECIAT_PC0000508: probable ABC transporter, ATP-binding protein [K15555; EC 7.6.2.14]

Modules complete in this genome:
- Cysteine biosynthesis, serine => cysteine (M00021)
